One subsystem of Path2Models BMID000000141925, a genome-scale metabolic model of Caulobacter segnis (strain ATCC 21756 / DSM 7131 / JCM 7823 / NBRC 15250 / LMG 17158 / TK0059): 4 reactions.
The model assigns no subsystems; reactions are grouped by the KEGG pathway of their KEGG reaction, so a group may be only a fragment of its pathway. Arrows are two-way because the pipeline did not curate directions.

- H(+) + NADH(2-) + theophylline + dioxygen <=> 1-methyl-7H-xanthine + H2O + formaldehyde + NAD(+) in the intracellular. R07975 (EC 1.13.12.-), no gene assigned.
- H(+) + NADH(2-) + 1-methyl-7H-xanthine + dioxygen <=> 9H-xanthine + H2O + formaldehyde + NAD(+) in the intracellular. R07969 (EC 1.13.12.-), no gene assigned.
- H(+) + NADH(2-) + 3-methylxanthine + dioxygen <=> 9H-xanthine + H2O + formaldehyde + NAD(+) in the intracellular. R07967 (EC 1.13.12.-, 1.14.13.128), no gene assigned.
- H(+) + NADH(2-) + theophylline + dioxygen <=> 3-methylxanthine + H2O + formaldehyde + NAD(+) in the intracellular. R07973 (EC 1.13.12.-), no gene assigned.

Subsystem: Caffeine metabolism